# 2-Oxocarboxylic acid metabolism - Acinetobacter radioresistens
KEGG pathway arj01210
Organism: Acinetobacter radioresistens (Prokaryotes > Bacteria > other Gammaproteobacteria > Acinetobacter)
The steps and any description are KEGG's general ones. This genome's genes are matched to them by orthology.
Only part of this genome's gene assignments is listed here.
Class: Pathway map

Valine/isoleucine biosynthesis, pyruvate => valine / 2-oxobutanoate => isoleucine (module M00019, complete in this genome)
1. Pyruvate => (S)-2-Acetolactate. (S)-2-Acetolactate + CO2 <=> 2 Pyruvate (R00226, EC 2.2.1.6). Catalysed by acetolactate synthase I/II/III large subunit: DOM24_02315, DOM24_08165; acetolactate synthase I/III small subunit: DOM24_02320.
2. (S)-2-Acetolactate <=> 3-Hydroxy-3-methyl-2-oxobutanoic acid (R05071, EC 1.1.1.86). Catalysed by ketol-acid reductoisomerase: DOM24_02325.
3. 3-Hydroxy-3-methyl-2-oxobutanoic acid => (R)-2,3-Dihydroxy-3-methylbutanoate. (R)-2,3-Dihydroxy-3-methylbutanoate + NADP+ <=> 3-Hydroxy-3-methyl-2-oxobutanoic acid + NADPH + H+ (R04440, EC 1.1.1.86). Catalysed by ketol-acid reductoisomerase: DOM24_02325.
* Alternative to steps 2-3: (S)-2-Acetolactate => (R)-2,3-Dihydroxy-3-methylbutanoate. (R)-2,3-Dihydroxy-3-methylbutanoate + NADP+ <=> (S)-2-Acetolactate + NADPH + H+ (R04439, EC 1.1.1.86). Catalysed by ketol-acid reductoisomerase: DOM24_02325.
4. (R)-2,3-Dihydroxy-3-methylbutanoate => 3-Methyl-2-oxobutanoic acid. (R)-2,3-Dihydroxy-3-methylbutanoate <=> 3-Methyl-2-oxobutanoic acid + H2O (R04441, EC 4.2.1.9). Catalysed by dihydroxy-acid dehydratase: ilvD (DOM24_14240).
5. 3-Methyl-2-oxobutanoic acid <=> L-Valine. L-Valine + 2-Oxoglutarate <=> 3-Methyl-2-oxobutanoic acid + L-Glutamate (R01214, EC 2.6.1.42). Catalysed by branched-chain amino acid aminotransferase: DOM24_02190.
6. New starting compound: 2-Oxobutanoate => (S)-2-Aceto-2-hydroxybutanoate. Pyruvate + 2-Oxobutanoate <=> (S)-2-Aceto-2-hydroxybutanoate + CO2 (R08648, EC 2.2.1.6). Catalysed by acetolactate synthase I/II/III large subunit: DOM24_02315, DOM24_08165; acetolactate synthase I/III small subunit: DOM24_02320.
7. (S)-2-Aceto-2-hydroxybutanoate <=> (R)-3-Hydroxy-3-methyl-2-oxopentanoate (R05069, EC 1.1.1.86). Catalysed by ketol-acid reductoisomerase: DOM24_02325.
8. (R)-3-Hydroxy-3-methyl-2-oxopentanoate => (R)-2,3-Dihydroxy-3-methylpentanoate. (R)-2,3-Dihydroxy-3-methylpentanoate + NADP+ <=> (R)-3-Hydroxy-3-methyl-2-oxopentanoate + NADPH + H+ (R05068, EC 1.1.1.86). Catalysed by ketol-acid reductoisomerase: DOM24_02325.
9. (R)-2,3-Dihydroxy-3-methylpentanoate => (S)-3-Methyl-2-oxopentanoic acid. (R)-2,3-Dihydroxy-3-methylpentanoate <=> (S)-3-Methyl-2-oxopentanoic acid + H2O (R05070, EC 4.2.1.9). Catalysed by dihydroxy-acid dehydratase: ilvD.
10. (S)-3-Methyl-2-oxopentanoic acid <=> L-Isoleucine. L-Isoleucine + 2-Oxoglutarate <=> (S)-3-Methyl-2-oxopentanoic acid + L-Glutamate (R02199, EC 2.6.1.42). Catalysed by branched-chain amino acid aminotransferase: DOM24_02190.

Citrate cycle, first carbon oxidation, oxaloacetate => 2-oxoglutarate (module M00010, complete in this genome)
1. Oxaloacetate + Acetyl-CoA => Citrate. Citrate + CoA <=> Acetyl-CoA + H2O + Oxaloacetate (R00351, EC 2.3.3.1, 2.3.3.5). Catalysed by citrate synthase: gltA (DOM24_03465); 2-methylcitrate synthase: DOM24_05645.
2. Citrate => Isocitrate. Citrate <=> cis-Aconitate + H2O (R01325, EC 4.2.1.3). Catalysed by aconitate hydratase: acnA (DOM24_02355); aconitate hydratase 2 / 2-methylisocitrate dehydratase: DOM24_05150. Then: Isocitrate <=> cis-Aconitate + H2O (R01900, EC 4.2.1.3). Catalysed by aconitate hydratase: acnA; aconitate hydratase 2 / 2-methylisocitrate dehydratase: DOM24_05150. Alternatively: Citrate <=> Isocitrate (R01324, EC 4.2.1.3). Catalysed by aconitate hydratase: acnA; aconitate hydratase 2 / 2-methylisocitrate dehydratase: DOM24_05150.
3. Isocitrate => 2-Oxoglutarate. Isocitrate + NADP+ <=> Oxalosuccinate + NADPH + H+ (R01899, EC 1.1.1.42). Catalysed by isocitrate dehydrogenase: DOM24_04230, DOM24_04245. Then: Oxalosuccinate <=> 2-Oxoglutarate + CO2 (R00268, EC 1.1.1.42). Catalysed by isocitrate dehydrogenase: DOM24_04230, DOM24_04245. Alternatively: Isocitrate + NADP+ <=> 2-Oxoglutarate + CO2 + NADPH + H+ (R00267, EC 1.1.1.42). Catalysed by isocitrate dehydrogenase: DOM24_04230, DOM24_04245.

Ornithine biosynthesis, glutamate => ornithine (module M00028, complete in this genome)
1. L-Glutamate => N-Acetyl-L-glutamate. Acetyl-CoA + L-Glutamate <=> CoA + N-Acetyl-L-glutamate (R00259, EC 2.3.1.1). Catalysed by glutamate N-acetyltransferase / amino-acid N-acetyltransferase: argJ (DOM24_12150); amino-acid N-acetyltransferase: DOM24_00145.
2. N-Acetyl-L-glutamate => N-Acetyl-L-glutamate 5-phosphate. ATP + N-Acetyl-L-glutamate <=> ADP + N-Acetyl-L-glutamate 5-phosphate (R02649, EC 2.7.2.8). Catalysed by acetylglutamate kinase: argB (DOM24_11140).
3. N-Acetyl-L-glutamate 5-phosphate => N-Acetyl-L-glutamate 5-semialdehyde. N-Acetyl-L-glutamate 5-semialdehyde + Orthophosphate + NADP+ <=> N-Acetyl-L-glutamate 5-phosphate + NADPH + H+ (R03443, EC 1.2.1.38). Catalysed by N-acetyl-gamma-glutamyl-phosphate reductase: DOM24_05600.
4. N-Acetyl-L-glutamate 5-semialdehyde => N-Acetylornithine. N-Acetylornithine + 2-Oxoglutarate <=> N-Acetyl-L-glutamate 5-semialdehyde + L-Glutamate (R02283, EC 2.6.1.11). Catalysed by acetylornithine/N-succinyldiaminopimelate aminotransferase: DOM24_04470.
5. N-Acetylornithine => L-Ornithine. N-Acetylornithine + L-Glutamate <=> L-Ornithine + N-Acetyl-L-glutamate (R02282, EC 2.3.1.35). Catalysed by glutamate N-acetyltransferase / amino-acid N-acetyltransferase: argJ.

Leucine biosynthesis, 2-oxoisovalerate => 2-oxoisocaproate (module M00432, complete in this genome)
1. 3-Methyl-2-oxobutanoic acid + Acetyl-CoA => alpha-Isopropylmalate. alpha-Isopropylmalate + CoA <=> Acetyl-CoA + 3-Methyl-2-oxobutanoic acid + H2O (R01213, EC 2.3.3.13). Catalysed by 2-isopropylmalate synthase: leuA (DOM24_01990).
2. alpha-Isopropylmalate => (2R,3S)-3-Isopropylmalate. alpha-Isopropylmalate <=> 2-Isopropylmaleate + H2O (R03968, EC 4.2.1.33). Catalysed by 3-isopropylmalate/(R)-2-methylmalate dehydratase large subunit: leuC (DOM24_01695); 3-isopropylmalate/(R)-2-methylmalate dehydratase small subunit: leuD (DOM24_01700). Then: (2R,3S)-3-Isopropylmalate <=> 2-Isopropylmaleate + H2O (R04001, EC 4.2.1.33). Catalysed by 3-isopropylmalate/(R)-2-methylmalate dehydratase large subunit: leuC; 3-isopropylmalate/(R)-2-methylmalate dehydratase small subunit: leuD.
3. (2R,3S)-3-Isopropylmalate => 4-Methyl-2-oxopentanoate. (2R,3S)-3-Isopropylmalate + NAD+ <=> (2S)-2-Isopropyl-3-oxosuccinate + NADH + H+ (R04426, EC 1.1.1.85). Catalysed by 3-isopropylmalate dehydrogenase: leuB (DOM24_01710). Then: 4-Methyl-2-oxopentanoate + CO2 <=> (2S)-2-Isopropyl-3-oxosuccinate (R01652). Non-enzymatic.

Ectoine biosynthesis, aspartate => ectoine (module M00033, partly present)
1. L-Aspartate => 4-Phospho-L-aspartate. ATP + L-Aspartate <=> ADP + 4-Phospho-L-aspartate (R00480, EC 2.7.2.4). Catalysed by aspartate kinase: DOM24_04615.
2. 4-Phospho-L-aspartate => L-Aspartate 4-semialdehyde. L-Aspartate 4-semialdehyde + Orthophosphate + NADP+ <=> 4-Phospho-L-aspartate + NADPH + H+ (R02291, EC 1.2.1.11). Catalysed by aspartate-semialdehyde dehydrogenase: asd (DOM24_01750).
3. L-Aspartate 4-semialdehyde => L-2,4-Diaminobutanoate. L-Glutamate + L-Aspartate 4-semialdehyde <=> 2-Oxoglutarate + L-2,4-Diaminobutanoate (R06977, EC 2.6.1.76). Catalysed by diaminobutyrate-2-oxoglutarate transaminase: DOM24_04350.
4. L-2,4-Diaminobutanoate => N(gamma)-Acetyldiaminobutyrate. Reaction R06978.
5. N(gamma)-Acetyldiaminobutyrate => Ectoine. Reaction R06979.

Isoleucine biosynthesis, pyruvate => 2-oxobutanoate (module M00535, partly present)
1. Pyruvate => (R)-2-Methylmalate. Reaction R07399.
2. (R)-2-Methylmalate => 2-Methylmaleate. (R)-2-Methylmalate <=> 2-Methylmaleate + H2O (R03896, EC 4.2.1.35). Catalysed by 3-isopropylmalate/(R)-2-methylmalate dehydratase large subunit: leuC; 3-isopropylmalate/(R)-2-methylmalate dehydratase small subunit: leuD.
3. 2-Methylmaleate => D-erythro-3-Methylmalate. 2-Methylmaleate + H2O <=> D-erythro-3-Methylmalate (R03898, EC 4.2.1.35). Catalysed by 3-isopropylmalate/(R)-2-methylmalate dehydratase large subunit: leuC; 3-isopropylmalate/(R)-2-methylmalate dehydratase small subunit: leuD.
4. D-erythro-3-Methylmalate => 2-Oxobutanoate. 2-Oxobutanoate + CO2 + NADH + H+ <=> D-erythro-3-Methylmalate + NAD+ (R00994, EC 1.1.1.85). Catalysed by 3-isopropylmalate dehydrogenase: leuB.

Further reactions
* 2-Oxoglutarate <=> L-Glutamate. L-Alanine + 2-Oxoglutarate <=> Pyruvate + L-Glutamate (R00258, EC 2.6.1.2). Catalysed by alanine-synthesizing transaminase: DOM24_08100.
* Links 2-Oxoglutarate + L-Phenylalanine and L-Glutamate + Phenylpyruvate. L-Phenylalanine + 2-Oxoglutarate <=> Phenylpyruvate + L-Glutamate (R00694, EC 2.6.1.1). Catalysed by aspartate aminotransferase: DOM24_09280.
* Links 2-Oxoglutarate + L-Tyrosine and L-Glutamate + 3-(4-Hydroxyphenyl)pyruvate. L-Tyrosine + 2-Oxoglutarate <=> 3-(4-Hydroxyphenyl)pyruvate + L-Glutamate (R00734, EC 2.6.1.1). Catalysed by aspartate aminotransferase: DOM24_09280.
* 2-Oxoglutarate => Succinyl-CoA. 2-Oxoglutarate + CoA + NAD+ <=> Succinyl-CoA + CO2 + NADH + H+ (R08549, EC 1.2.1.105). Catalysed by 2-oxoglutarate dehydrogenase E1 component: DOM24_03490; dihydrolipoyl dehydrogenase: lpdA (DOM24_03500), lpdA (DOM24_05470), DOM24_12390; 2-oxoglutarate dehydrogenase E2 component (dihydrolipoamide succinyltransferase): DOM24_03495.
* 2-Oxoadipate => Glutaryl-CoA. 2-Oxoadipate + CoA + NAD+ <=> Glutaryl-CoA + CO2 + NADH + H+ (R01933, EC 1.2.1.-). Catalysed by dihydrolipoyl dehydrogenase: lpdA, DOM24_12390; 2-oxoglutarate dehydrogenase E2 component (dihydrolipoamide succinyltransferase): DOM24_03495.
* Pyruvate => Acetyl-CoA. Pyruvate + CoA + NAD+ <=> Acetyl-CoA + CO2 + NADH + H+ (R00209, EC 1.2.1.104). Catalysed by pyruvate dehydrogenase E1 component: aceE (DOM24_13715); dihydrolipoyl dehydrogenase: lpdA, DOM24_12390; pyruvate dehydrogenase E2 component (dihydrolipoyllysine-residue acetyltransferase): DOM24_05465, DOM24_13710.
* 3-Methyl-2-oxobutanoic acid => 2-Methylpropanoyl-CoA. 3-Methyl-2-oxobutanoic acid + CoA + NAD+ <=> 2-Methylpropanoyl-CoA + CO2 + NADH + H+ (R01210, EC 1.2.1.25). Catalysed by dihydrolipoyl dehydrogenase: lpdA, DOM24_12390.
* 2-Oxobutanoate <=> (S)-2-Aminobutanoate. (S)-2-Aminobutanoate + 2-Oxoglutarate <=> 2-Oxobutanoate + L-Glutamate (R10991, EC 2.6.1.42). Catalysed by branched-chain amino acid aminotransferase: DOM24_02190.
* (S)-3-Methyl-2-oxopentanoic acid => (S)-2-Methylbutanoyl-CoA. (S)-3-Methyl-2-oxopentanoic acid + CoA + NAD+ <=> (S)-2-Methylbutanoyl-CoA + CO2 + NADH + H+ (R03171, EC 1.2.1.25). Catalysed by dihydrolipoyl dehydrogenase: lpdA, DOM24_12390.
* Oxaloacetate <=> L-Aspartate. L-Aspartate + 2-Oxoglutarate <=> Oxaloacetate + L-Glutamate (R00355, EC 2.6.1.1). Catalysed by aspartate aminotransferase: DOM24_09280.
* alpha-Isopropylmalate => (2R,3S)-3-Isopropylmalate. (2R,3S)-3-Isopropylmalate <=> alpha-Isopropylmalate (R10170, EC 4.2.1.33). Catalysed by 3-isopropylmalate/(R)-2-methylmalate dehydratase large subunit: leuC; 3-isopropylmalate/(R)-2-methylmalate dehydratase small subunit: leuD.
* (2R,3S)-3-Isopropylmalate => 4-Methyl-2-oxopentanoate. (2R,3S)-3-Isopropylmalate + NAD+ <=> 4-Methyl-2-oxopentanoate + CO2 + NADH + H+ (R10052, EC 1.1.1.85). Catalysed by 3-isopropylmalate dehydrogenase: leuB.
* 4-Methyl-2-oxopentanoate <=> L-Leucine. L-Leucine + 2-Oxoglutarate <=> 4-Methyl-2-oxopentanoate + L-Glutamate (R01090, EC 2.6.1.42). Catalysed by branched-chain amino acid aminotransferase: DOM24_02190.
* 4-Methyl-2-oxopentanoate => 3-Methylbutanoyl-CoA. 4-Methyl-2-oxopentanoate + CoA + NAD+ <=> 3-Methylbutanoyl-CoA + CO2 + NADH + H+ (R01651, EC 1.2.1.25). Catalysed by dihydrolipoyl dehydrogenase: lpdA, DOM24_12390.
* 2-(2'-Methylthio)ethylmalic acid <=> 3-(2'-Methylthio)ethylmalic acid (R08620, EC 4.2.1.170). Catalysed by 3-isopropylmalate/(R)-2-methylmalate dehydratase large subunit: leuC.
* Links 2-Oxo-5-methylthiopentanoic acid and Homomethionine. 2-Oxo-5-methylthiopentanoic acid + L-Amino acid <=> Homomethionine + 2-Oxo acid (R08622, EC 2.6.1.-). Catalysed by branched-chain amino acid aminotransferase: DOM24_02190.
* 2-(3'-Methylthio)propylmalic acid <=> 3-(3'-Methylthio)propylmalic acid (R08624, EC 4.2.1.170). Catalysed by 3-isopropylmalate/(R)-2-methylmalate dehydratase large subunit: leuC.
* Links 2-Oxo-6-methylthiohexanoic acid and Dihomomethionine. 2-Oxo-6-methylthiohexanoic acid + L-Amino acid <=> Dihomomethionine + 2-Oxo acid (R08626, EC 2.6.1.-). Catalysed by branched-chain amino acid aminotransferase: DOM24_02190.
* 2-(4'-Methylthio)butylmalic acid <=> 3-(4'-Methylthio)butylmalic acid (R08628, EC 4.2.1.170). Catalysed by 3-isopropylmalate/(R)-2-methylmalate dehydratase large subunit: leuC.
* 2-(5'-Methylthio)pentylmalic acid <=> 3-(5'-Methylthio)pentylmalic acid (R08634, EC 4.2.1.170). Catalysed by 3-isopropylmalate/(R)-2-methylmalate dehydratase large subunit: leuC.
* 2-(6'-Methylthio)hexylmalic acid <=> 3-(6'-Methylthio)hexylmalic acid (R08641, EC 4.2.1.170). Catalysed by 3-isopropylmalate/(R)-2-methylmalate dehydratase large subunit: leuC.
* 2-(7'-Methylthio)heptylmalic acid <=> 3-(7'-Methylthio)heptylmalic acid (R08645, EC 4.2.1.170). Catalysed by 3-isopropylmalate/(R)-2-methylmalate dehydratase large subunit: leuC.

Modules complete in this genome
* Valine/isoleucine biosynthesis, pyruvate => valine / 2-oxobutanoate => isoleucine (M00019)
* Ornithine biosynthesis, glutamate => ornithine (M00028)
* Citrate cycle, first carbon oxidation, oxaloacetate => 2-oxoglutarate (M00010)
* Citrate cycle, second carbon oxidation, 2-oxoglutarate => oxaloacetate (M00011)
* Leucine biosynthesis, 2-oxoisovalerate => 2-oxoisocaproate (M00432)
* Pyruvate oxidation, pyruvate => acetyl-CoA (M00307)
